One subsystem of Roseibacterium-elongatum (paromita98/RECONSTRUCTION-OF-GENOME-SCALE-METABOLIC-MODEL), a genome-scale metabolic model of Roseicyclus elongatus: 5 reactions and 6 genes.

reaction | equation | compartment | EC | gene rule | PMID
Propanoate:CoA ligase (AMP-forming) | ATP + CoA + Propionate => PPi + H+ + AMP + Propionyl-CoA | cytosol | 6.2.1.17 | NZ_CP004372_1_3227041_3228984 or NZ_CP004372_1_3516932_3515064 or NZ_CP004372_1_549935_551833 | -
ATP:propanoate adenylyltransferase | ATP + Propionate => PPi + Propionyladenylate | cytosol | 6.2.1.17 | NZ_CP004372_1_3227041_3228984 or NZ_CP004372_1_3516932_3515064 or NZ_CP004372_1_549935_551833 | -
Propionyladenylate:CoA propionyltransferase | CoA + Propionyladenylate => H+ + AMP + Propionyl-CoA | cytosol | 6.2.1.17 | NZ_CP004372_1_3227041_3228984 or NZ_CP004372_1_3516932_3515064 or NZ_CP004372_1_549935_551833 | -
3-Hydroxypropionyl-CoA hydro-lyase | 3-Hydroxypropanoyl-CoA <=> H2O + Acrylyl-CoA | cytosol | 4.2.1.17 | NZ_CP004372_1_2295820_2297709 or NZ_CP004372_1_3503042_3505219 | -
propanoyl-CoA:NADP+ 2-oxidoreductase | NADPH + Acrylyl-CoA => NADP + Propionyl-CoA | cytosol | 1.3.1.84 | NZ_CP004372_1_2646453_2647397 | -

Genes: NZ_CP004372_1_2646453_2647397, NZ_CP004372_1_3227041_3228984, NZ_CP004372_1_3516932_3515064, NZ_CP004372_1_549935_551833, NZ_CP004372_1_2295820_2297709, NZ_CP004372_1_3503042_3505219

Subsystem: acrylate degradation II